One subsystem of Model Exported from COBRA Toolbox (emilpaulitz/PCM), a genome-scale metabolic model of an organism or community that the file does not name: 39 reactions and 17 genes.

1. N6-(1,2-dicarboxyethyl)AMP AMP-lyase (fumarate-forming), EC 4.3.2.2
   adenylo-succinate + 1.82533 prot_G00345 => Adenosine 5-monophosphate + Fumarate  (chloroplast)
   Genes: ATSus_1_1G41520
   Rhea 16853, 16854; KEGG R01083; MetaNetX MNXR190613

2. 2-(Nomega-L-arginino)succinate arginine-lyase (fumarate-forming) (reversible), EC 4.3.2.1
   L-Arginine + 2 H+, proton + Fumarate + 0.00456598 prot_G01383 => N-(L-Arginino)succinate  (chloroplast)
   Genes: ATSus_1_5G19150
   Rhea 24020, 24021; KEGG R01086; MetaNetX MNXR138059

3. 2-(Nomega-L-arginino)succinate arginine-lyase (fumarate-forming), EC 4.3.2.1
   N-(L-Arginino)succinate + 0.00456598 prot_G01383 => L-Arginine + 2 H+, proton + Fumarate  (chloroplast)
   Genes: ATSus_1_5G19150
   Rhea 24020, 24021; KEGG R01086; MetaNetX MNXR138059

4. L-glutamate:NAD+ oxidoreductase (transaminating), EC 1.4.1.14
   NADH + alpha-Ketoglutarate, 2-Oxoglutarate + Glutamine + H+, proton + 0.80169 prot_G01247 => 2 Glutamate + NAD+  (chloroplast)
   Genes: ATSus_1_5G52260
   Rhea 13753, 13754; KEGG R00093; MetaNetX MNXR100289

5. L-glutamate:NAD+ oxidoreductase (deaminating), EC 1.4.1.14, 1.4.1.2, 1.4.1.3
   H2O, water + Glutamate + NAD+ + 0.414779 prot_Q9LV03 => NADH + alpha-Ketoglutarate, 2-Oxoglutarate + H+, proton + Ammonia  (chloroplast)
   Genes: At5g53460
   Rhea 15133, 15134; KEGG R00243; MetaNetX MNXR144972
   Note: Imported from aragem model, gpr from Uniprot

6. L-glutamate:NADP+ oxidoreductase (transaminating), EC 1.4.1.13
   NADPH + alpha-Ketoglutarate, 2-Oxoglutarate + Glutamine + H+, proton + 1.33934 prot_G01247 => NADP+ + 2 Glutamate  (chloroplast)
   Genes: ATSus_1_5G52260
   Rhea 15501, 15502; KEGG R00114; MetaNetX MNXR100291

7. L-glutamate:NADP+ oxidoreductase (deaminating), EC 1.4.1.13, 1.4.1.3, 1.4.1.4
   H2O, water + NADP+ + Glutamate + 0.447505 prot_standard => NADPH + alpha-Ketoglutarate, 2-Oxoglutarate + H+, proton + Ammonia  (chloroplast)
   Rhea 11612, 11613; KEGG R00248; MetaNetX MNXR100086
   Note: Imported from aragem model, gpr from Uniprot

8. L-glutamate:NAD+ oxidoreductase (deaminating) (reversible), EC 1.4.1.14, 1.4.1.2, 1.4.1.3
   NADH + alpha-Ketoglutarate, 2-Oxoglutarate + H+, proton + Ammonia + 0.168154 prot_Q9LV03 => H2O, water + Glutamate + NAD+  (chloroplast)
   Genes: At5g53460
   Rhea 15133, 15134; KEGG R00243; MetaNetX MNXR144972
   Note: Imported from aragem model, gpr from Uniprot

9. carbon-dioxide:ammonia ligase (ADP-forming,carbamate-phosphorylating), EC 6.3.4.16
   H2O, water + 2 Adenosine 5-triphosphate + CO2, carbon dioxide + Ammonia + 6.30003 prot_Q42601 => 2 Adenosine 5-diphosphate + Orthophosphate + 3 H+, proton + Carbamoyl phosphate  (chloroplast)
   Genes: At1g29900
   KEGG R00149; MetaNetX MNXR96884
   Note: Imported from aragem model, gpr from Uniprot

10. L-glutamate:NADP+ oxidoreductase (deaminating) (reversible), EC 1.4.1.13, 1.4.1.3, 1.4.1.4
   NADPH + alpha-Ketoglutarate, 2-Oxoglutarate + H+, proton + Ammonia + 0.447505 prot_standard => H2O, water + NADP+ + Glutamate  (chloroplast)
   Rhea 11612, 11613; KEGG R00248; MetaNetX MNXR100086
   Note: Imported from aragem model, gpr from Uniprot

11. L-glutamine amidohydrolase, EC 1.4.7.1, 2.6.1.85, 6.3.4.2, 6.3.5.5
   H2O, water + Glutamine + 2.94757 prot_G00637 => Glutamate + Ammonia  (chloroplast)
   Genes: ATSus_1_2G28100
   Rhea 15889, 15890; KEGG R00256; MetaNetX MNXR100030

12. L-glutamate 1-carboxy-lyase (4-aminobutanoate-forming), EC 4.1.1.15
   Glutamate + H+, proton + 0.447505 prot_standard => 4-Aminobutanoate + CO2, carbon dioxide  (chloroplast)
   Rhea 17785, 17786; KEGG R00261; MetaNetX MNXR95942
   Note: Evidence and GPR from Uniprot or BRENDA

13. 4-aminobutanoate:2-oxoglutarate aminotransferase, EC 2.6.1.19
   alpha-Ketoglutarate, 2-Oxoglutarate + H+, proton + 4-Aminobutanoate + 0.447505 prot_standard => Glutamate + Succinate semialdehyde  (chloroplast)
   Rhea 23352, 23353; KEGG R01648; MetaNetX MNXR95186
   Note: Evidence and GPR from Uniprot or BRENDA

14. L-Aspartate:2-oxoglutarate aminotransferase (reversible), EC 2.6.1.1
   Glutamate + Oxaloacetate + 0.0205401 prot_G00542 => alpha-Ketoglutarate, 2-Oxoglutarate + Aspartate  (chloroplast)
   Genes: ATSus_1_2G21910
   Rhea 21824, 21825; KEGG R00355; MetaNetX MNXR192556

15. L-Aspartate:2-oxoglutarate aminotransferase, EC 2.6.1.1
   alpha-Ketoglutarate, 2-Oxoglutarate + Aspartate + 0.0205401 prot_G00542 => Glutamate + Oxaloacetate  (chloroplast)
   Genes: ATSus_1_2G21910
   Rhea 21824, 21825; KEGG R00355; MetaNetX MNXR192556

16. L-Aspartate:2-oxoglutarate aminotransferase (reversible), EC 2.6.1.1
   Glutamate + Oxaloacetate + 0.0206248 prot_G01072 => alpha-Ketoglutarate, 2-Oxoglutarate + Aspartate  (chloroplast)
   Genes: ATSus_1_4G39200
   Rhea 21824, 21825; KEGG R00355; MetaNetX MNXR192556

17. L-Aspartate:2-oxoglutarate aminotransferase, EC 2.6.1.1
   alpha-Ketoglutarate, 2-Oxoglutarate + Aspartate + 0.0206248 prot_G01072 => Glutamate + Oxaloacetate  (chloroplast)
   Genes: ATSus_1_4G39200
   Rhea 21824, 21825; KEGG R00355; MetaNetX MNXR192556

18. 5-phosphoribosylamine:diphosphate phospho-alpha-D-ribosyltransferase (glutamate-amidating), EC 2.4.2.14
   Diphosphate, Pyrophosphate + Glutamate + 5-phospho-beta-D-ribosylaminium + 0.00689183 prot_G00586 => H2O, water + Glutamine + 5-Phosphoribosyl 1-pyrophosphate  (chloroplast)
   Genes: ATSus_1_2G16630
   Rhea 14905, 14906; KEGG R01072; MetaNetX MNXR188137

19. L-glutamine amidohydrolase, EC 1.4.7.1, 2.6.1.85, 6.3.4.2, 6.3.5.5
   H2O, water + Glutamine + 5.08203 prot_G00594 => Glutamate + Ammonia  (chloroplast)
   Genes: ATSus_1_2G40180
   Rhea 15889, 15890; KEGG R00256; MetaNetX MNXR100030

20. 5-phosphoribosylamine:diphosphate phospho-alpha-D-ribosyltransferase (glutamate-amidating), EC 2.4.2.14
   Diphosphate, Pyrophosphate + Glutamate + 5-phospho-beta-D-ribosylaminium + 0.00679928 prot_G01169 => H2O, water + Glutamine + 5-Phosphoribosyl 1-pyrophosphate  (chloroplast)
   Genes: ATSus_1_4G42090
   Rhea 14905, 14906; KEGG R01072; MetaNetX MNXR188137

21. L-glutamine amidohydrolase, EC 1.4.7.1, 2.6.1.85, 6.3.4.2, 6.3.5.5
   H2O, water + Glutamine + 5.05549 prot_G01445 => Glutamate + Ammonia  (chloroplast)
   Genes: ATSus_1_5G13010
   Rhea 15889, 15890; KEGG R00256; MetaNetX MNXR100030

22. 5-phosphoribosylamine:diphosphate phospho-alpha-D-ribosyltransferase (glutamate-amidating), EC 2.4.2.14
   Diphosphate, Pyrophosphate + Glutamate + 5-phospho-beta-D-ribosylaminium + 0.00647396 prot_G01141 => H2O, water + Glutamine + 5-Phosphoribosyl 1-pyrophosphate  (chloroplast)
   Genes: ATSus_1_4G46080
   Rhea 14905, 14906; KEGG R01072; MetaNetX MNXR188137

23. L-glutamine amidohydrolase, EC 1.4.7.1, 2.6.1.85, 6.3.4.2, 6.3.5.5
   H2O, water + Glutamine + 6.92819 prot_G01247 => Glutamate + Ammonia  (chloroplast)
   Genes: ATSus_1_5G52260
   Rhea 15889, 15890; KEGG R00256; MetaNetX MNXR100030

24. 4-aminobutanoate:2-oxoglutarate aminotransferase (reversible), EC 2.6.1.19
   Glutamate + Succinate semialdehyde + 0.447505 prot_standard => alpha-Ketoglutarate, 2-Oxoglutarate + H+, proton + 4-Aminobutanoate  (chloroplast)
   Rhea 23352, 23353; KEGG R01648; MetaNetX MNXR95186
   Note: Evidence and GPR from Uniprot or BRENDA

25. 2-oxoglutaramate amidohydrolase, EC 3.5.1.111, 3.5.1.3
   H2O, water + 2-Oxoglutaramate + 0.0577463 prot_Q8RUF8 => alpha-Ketoglutarate, 2-Oxoglutarate + H+, proton + Ammonia  (chloroplast)
   Genes: At5g12040
   Rhea 32963, 32964; KEGG R00269; MetaNetX MNXR105306
   Note: Imported from aragem model, gpr from Uniprot

26. 2-oxosuccinamate amidohydrolase, EC 3.5.1.3
   H2O, water + 2-Oxosuccinamate + 9.74155 prot_Q8RUF8 => Oxaloacetate + H+, proton + Ammonia  (chloroplast)
   Genes: At5g12040
   Rhea 59412, 59413; KEGG R00348; MetaNetX MNXR106485
   Note: Imported from aragem model, gpr from Uniprot

27. Asp aminotransferase, EC 2.6.1.12
   Oxaloacetate + L-Alanine + 0.104967 prot_G00542 => Pyruvate + Aspartate  (chloroplast)
   Genes: ATSus_1_2G21910
   Rhea 77347, 77348; KEGG R00400; MetaNetX MNXR96100

28. Asp aminotransferase (reversible), EC 2.6.1.12
   Pyruvate + Aspartate + 0.193004 prot_G00542 => Oxaloacetate + L-Alanine  (chloroplast)
   Genes: ATSus_1_2G21910
   Rhea 77347, 77348; KEGG R00400; MetaNetX MNXR96100

29. Asp aminotransferase, EC 2.6.1.12
   Oxaloacetate + L-Alanine + 0.00607673 prot_G01072 => Pyruvate + Aspartate  (chloroplast)
   Genes: ATSus_1_4G39200
   Rhea 77347, 77348; KEGG R00400; MetaNetX MNXR96100

30. Asp aminotransferase (reversible), EC 2.6.1.12
   Pyruvate + Aspartate + 0.0139394 prot_G01072 => Oxaloacetate + L-Alanine  (chloroplast)
   Genes: ATSus_1_4G39200
   Rhea 77347, 77348; KEGG R00400; MetaNetX MNXR96100

31. L-Aspartic acid:oxygen oxidoreductase (deaminating), EC 1.4.3.16
   H2O, water + O2, oxygen + Aspartate + 1.56284 prot_G01284 => Hydrogen peroxide + Oxaloacetate + Ammonia  (chloroplast)
   Genes: ATSus_1_5G22520
   Rhea 19025, 19026; KEGG R00357; MetaNetX MNXR154806

32. L-aspartate:L-glutamine amido-ligase (AMP-forming), EC 6.3.5.4
   H2O, water + Adenosine 5-triphosphate + Aspartate + Glutamine + 0.447505 prot_standard => Adenosine 5-monophosphate + Diphosphate, Pyrophosphate + Glutamate + H+, proton + L-Asparagine  (chloroplast)
   Rhea 12228, 12229; KEGG R00578; MetaNetX MNXR153021

33. L-asparagine amidohydrolase, EC 3.5.1.1, 3.5.1.38, 3.5.5.4
   H2O, water + L-Asparagine + 0.447505 prot_standard => Aspartate + Ammonia  (chloroplast)
   Rhea 21016, 21017; KEGG R00485; MetaNetX MNXR192440
   Note: Evidence and GPR from Uniprot or BRENDA

34. L-Citrulline:L-aspartate ligase (AMP-forming), EC 6.3.4.5
   Adenosine 5-triphosphate + Aspartate + L-Citrulline + 0.723137 prot_G00998 => Adenosine 5-monophosphate + Diphosphate, Pyrophosphate + N-(L-Arginino)succinate  (chloroplast)
   Genes: ATSus_1_4G31940
   Rhea 10932, 10933; KEGG R01954; MetaNetX MNXR138060

35. succinate-semialdehyde:NAD+ oxidoreductase, EC 1.2.1.16, 1.2.1.24
   H2O, water + Succinate semialdehyde + NAD+ + 0.447505 prot_standard => NADH + Succinate + H+, proton  (chloroplast)
   Rhea 13217, 13218; KEGG R00713; MetaNetX MNXR104540
   Note: Evidence and GPR from Uniprot or BRENDA

36. 5-phosphoribosylamine:diphosphate phospho-alpha-D-ribosyltransferase (glutamate-amidating) (reversible), EC 2.4.2.14
   H2O, water + Glutamine + 5-Phosphoribosyl 1-pyrophosphate + 0.00689183 prot_G00586 => Diphosphate, Pyrophosphate + Glutamate + 5-phospho-beta-D-ribosylaminium  (chloroplast)
   Genes: ATSus_1_2G16630
   Rhea 14905, 14906; KEGG R01072; MetaNetX MNXR188137

37. 5-phosphoribosylamine:diphosphate phospho-alpha-D-ribosyltransferase (glutamate-amidating) (reversible), EC 2.4.2.14
   H2O, water + Glutamine + 5-Phosphoribosyl 1-pyrophosphate + 0.00679928 prot_G01169 => Diphosphate, Pyrophosphate + Glutamate + 5-phospho-beta-D-ribosylaminium  (chloroplast)
   Genes: ATSus_1_4G42090
   Rhea 14905, 14906; KEGG R01072; MetaNetX MNXR188137

38. 5-phosphoribosylamine:diphosphate phospho-alpha-D-ribosyltransferase (glutamate-amidating) (reversible), EC 2.4.2.14
   H2O, water + Glutamine + 5-Phosphoribosyl 1-pyrophosphate + 0.00647396 prot_G01141 => Diphosphate, Pyrophosphate + Glutamate + 5-phospho-beta-D-ribosylaminium  (chloroplast)
   Genes: ATSus_1_4G46080
   Rhea 14905, 14906; KEGG R01072; MetaNetX MNXR188137

39. N6-(1,2-dicarboxyethyl)AMP AMP-lyase (fumarate-forming), EC 4.3.2.2
   adenylo-succinate + 1.85419 prot_G01046 => Adenosine 5-monophosphate + Fumarate  (chloroplast)
   Genes: ATSus_1_4G25750
   Rhea 16853, 16854; KEGG R01083; MetaNetX MNXR190613

Subsystem: Alanine, aspartate and glutamate metabolism